A KEGG organism pathway
Organism: Nocardioides sp. QY071 (Prokaryotes > Bacteria > Actinomycetota > Nocardioides)
The steps and any description are KEGG's general ones. This genome's genes are matched to them by orthology.
Only part of this genome's gene assignments is listed here.

Reaction sequence 1
1) 3-Phospho-D-glycerate <=> 3-Phosphonooxypyruvate. 3-Phospho-D-glycerate + NAD+ <=> 3-Phosphonooxypyruvate + NADH + H+ (R01513, EC 1.1.1.95). Catalysed by D-3-phosphoglycerate dehydrogenase / 2-oxoglutarate reductase: serA (QI633_07555), serA (QI633_15070).
2) 3-Phosphonooxypyruvate <=> O-Phospho-L-serine. O-Phospho-L-serine + 2-Oxoglutarate <=> 3-Phosphonooxypyruvate + L-Glutamate (R04173, EC 2.6.1.52). Catalysed by phosphoserine aminotransferase: serC (QI633_03215).
3) O-Phospho-L-serine => L-Serine. O-Phospho-L-serine + H2O <=> L-Serine + Orthophosphate (R00582, EC 3.1.3.3). Catalysed by phosphoserine phosphatase: serB (QI633_13680).

Reaction sequence 2
1) Glycine + Lipoylprotein <=> [Protein]-S8-aminomethyldihydrolipoyllysine + CO2 (R03425, EC 1.4.4.2). Catalysed by glycine cleavage system P protein (glycine dehydrogenase): gcvP (QI633_12845).
2) [Protein]-S8-aminomethyldihydrolipoyllysine + Tetrahydrofolate <=> Dihydrolipoylprotein + 5,10-Methylenetetrahydrofolate + Ammonia (R04125, EC 2.1.2.10). Catalysed by glycine cleavage system T protein (aminomethyltransferase): gcvT (QI633_10355), gcvT (QI633_10840).
3) Dihydrolipoylprotein => Lipoylprotein. Dihydrolipoylprotein + NAD+ <=> Lipoylprotein + NADH + H+ (R03815, EC 1.8.1.4). Catalysed by dihydrolipoyl dehydrogenase: lpdA (QI633_06420).
4) From the substrate of step 2: Glycine + Tetrahydrofolate => Ammonia + 5,10-Methylenetetrahydrofolate. Glycine + Tetrahydrofolate + NAD+ <=> 5,10-Methylenetetrahydrofolate + Ammonia + CO2 + NADH + H+ (R01221, EC 1.4.1.27). Catalysed by glycine cleavage system P protein (glycine dehydrogenase): gcvP; dihydrolipoyl dehydrogenase: lpdA; glycine cleavage system T protein (aminomethyltransferase): gcvT; glycine cleavage system H protein: gcvH (QI633_10350), gcvH (QI633_12820).

Reaction sequence 3 (genes listed for only part of it)
1) L-Aspartate => 4-Phospho-L-aspartate. Reaction R00480.
2) 4-Phospho-L-aspartate => L-Aspartate 4-semialdehyde. L-Aspartate 4-semialdehyde + Orthophosphate + NADP+ <=> 4-Phospho-L-aspartate + NADPH + H+ (R02291, EC 1.2.1.11). Catalysed by aspartate-semialdehyde dehydrogenase: QI633_01940.
3) L-Aspartate 4-semialdehyde <=> L-Homoserine. Reaction R01773 or R01775.
4) L-Homoserine => O-Phospho-L-homoserine. ATP + L-Homoserine <=> ADP + O-Phospho-L-homoserine (R01771, EC 2.7.1.39). Catalysed by homoserine kinase: thrB (QI633_16395).
5) O-Phospho-L-homoserine => L-Threonine. O-Phospho-L-homoserine + H2O <=> L-Threonine + Orthophosphate (R01466, EC 4.2.3.1). Catalysed by threonine synthase: thrC (QI633_06040), thrC (QI633_16400).

Further reactions
- L-Serine => Pyruvate. L-Serine <=> Pyruvate + Ammonia (R00220, EC 4.3.1.19). Catalysed by threonine dehydratase: ilvA (QI633_23065).
- L-Serine + L-Homocysteine => L-Cystathionine. L-Serine + L-Homocysteine <=> L-Cystathionine + H2O (R01290, EC 4.2.1.22). Catalysed by cystathionine beta-synthase: QI633_18785.
- Choline => Betaine aldehyde. Choline + Acceptor <=> Betaine aldehyde + Reduced acceptor (R01025, EC 1.1.99.1). Catalysed by choline dehydrogenase: betA (QI633_10550).
- Aminoacetone => Methylglyoxal. Aminoacetone + H2O + Oxygen <=> Methylglyoxal + Ammonia + Hydrogen peroxide (R02529, EC 1.4.3.4). Catalysed by monoamine oxidase: QI633_03760.
- L-Threonine => 2-Oxobutanoate. L-Threonine <=> 2-Oxobutanoate + Ammonia (R00996, EC 4.3.1.19). Catalysed by threonine dehydratase: ilvA.
- L-Serine => L-Cysteine. L-Serine + Hydrogen sulfide <=> L-Cysteine + H2O (R00891, EC 4.2.1.22). Catalysed by cystathionine beta-synthase: QI633_18785.
- L-Serine => L-Tryptophan. L-Serine + Indoleglycerol phosphate <=> L-Tryptophan + D-Glyceraldehyde 3-phosphate + H2O (R02722, EC 4.2.1.20). Catalysed by tryptophan synthase alpha chain: trpA (QI633_15275).
- 2-Phospho-D-glycerate <=> 3-Phospho-D-glycerate (R01518, EC 5.4.2.11). Catalysed by 2,3-bisphosphoglycerate-dependent phosphoglycerate mutase: QI633_04305.

This pathway is Glycine, serine and threonine metabolism - Nocardioides sp. QY071.
KEGG pathway nocq00260
Class: Metabolism > Amino acid metabolism

Modules complete in this genome
- Serine biosynthesis, glycerate-3P => serine (M00020)
- Glycine cleavage system (M00621)
